Pathway: Quorum sensing - Listeria monocytogenes J0161
KEGG pathway lmj02024
Organism: Listeria monocytogenes J0161 (Prokaryotes > Bacteria > Bacilli > Listeria)
The steps and any description are KEGG's general ones. This genome's genes are matched to them by orthology.
Class: Cellular Processes > Cellular community - prokaryotes

[Interactions and regulation (reference wiring, genes placed by orthology)]
  LMOG_00426 [luxS] is linked to R-THMF (relation type not given).

[Genes]
  LMOG_00426: S-ribosylhomocysteinase LuxS [K07173; EC 4.4.1.21]
  LMOG_00418: host factor Hfq family protein [K03666]
  LMOG_00055: anthranilate synthase component I [K01657; EC 4.1.3.27]
  LMOG_00056: anthranilate synthase component II [K01658; EC 4.1.3.27]
  LMOG_01747: glutamine amidotransferase [K01658; EC 4.1.3.27]
  LMOG_01828: DNA-binding response regulator KdpE [K07667]
  LMOG_02433: glutamate decarboxylase [K01580; EC 4.1.1.15]
  LMOG_03154: glutamate decarboxylase [K01580; EC 4.1.1.15]
  LMOG_01588: agmatine/putrescine antiporter [K20265]
  LMOG_03155: glutamate/gamma-aminobutyrate antiporter [K20265]
  LMOG_00514: integral membrane protein [K09936]
  LMOG_00515: integral membrane protein [K09936]
  LMOG_01575: accessory regulator protein [K07813]
  LMOG_01573: accessory regulator protein
